Exchange and demand reactions in Lactonifactor longoviformis DSM 17459
Subsystem of EMBL GEMs Lactonifactor longoviformis DSM 17459, a genome-scale metabolic model of Lactonifactor longoviformis DSM 17459. It holds 142 reactions.

Boundary reactions, extracellular space, both ways: H2O; 2-Dehydro-D-gluconate; H+; 2-Phosphoglycolate; L-Leucine; 3-Methylbutanoic acid; L-alanine-D-glutamate-meso-2,6-diaminoheptanedioate; 4-Hydroxybenzaldehyde; L-Alanine; Chloride; 5-Dehydro-D-gluconate; 5-Methylthio-D-ribose; Dextrin; L-Arabinose; L Arabinitol; 4-Aminobutanoate; Acetaldehyde; Choline; N-Acetylneuraminate; Phosphate; Riboflavin; Inosine; Ammonium; Adenine; 2-Oxoglutarate; L-Malate; D-Alanyl-D-alanine; L-Cysteine; D-Alanine; Glycine; Cys-Gly; Maltose; N-Acetyl-D-glucosamine(anhydrous)N-Acetylmuramic acid; D Arabinose; Fe3+; L-Lysine; L-Ascorbate; L-Aspartate; Potassium; L-Proline; Methanol; R R 2 3 Butanediol; Butanesulfonate; Butyrate (n-C4:0); Calcium; 1,5-Diaminopentane; Cellulose (n=6 repeating units); Citrate; Magnesium; Mn2+; Co2+; Zinc; Succinate; Oxalate; CO2; Coenzyme A; Carbon monoxide; Cytosine; Cu2+; O2; L-Glutamate; D-Lactate; Deoxyribose; D-Serine; Ethanolamine; Formaldehyde; Fe2+; D-Fructose; D-Fructuronate; Fumarate; D-Galactose; L-Galactonate; D-Galactonate; Galactitol; D-Gluconate; Glycerol 3-phosphate; Glycine betaine; Glycolate; Guanine; Hydrogen sulfide; Protoheme; L-Histidine; 4-Hydroxyphenylacetate; Hypoxanthine; Hexanoate (n-C6:0); Indole 3 acetaldehyde; L-Isoleucine; Lactose; L-Lactate; Maltoheptaose; D-Mannose 1-phosphate; D-Mannose; Mannotetraose; Two linked disacharide pentapeptide murein units (uncrosslinked, middle of chain); Two disacharide linked murein units, pentapeptide crosslinked tetrapeptide (A2pm->D-ala) (middle of chain); Two disacharide linked murein units, pentapeptide corsslinked tripeptide (A2pm->A2pm) (middle of chain); Three linked disacharide pentapeptide murein units (uncrosslinked, middle of chain); Three disacharide linked murein units (pentapeptide crosslinked tetrapeptide (A2pm->D-ala) tetrapeptide corsslinked tetrapeptide (A2pm->D-ala)) (middle of chain); Two disacharide linked murein units, tetrapeptide corsslinked tetrapeptide (A2pm->D-ala) (middle of chain); Three disacharide linked murein units (tetrapeptide crosslinked tetrapeptide (A2pm->D-ala) & tetrapeptide corsslinked tetrapeptide (A2pm->D-ala)) (middle of chain); Two linked disacharide pentapeptide and tetrapeptide murein units (uncrosslinked, middle of chain); Two linked disacharide tetrapeptide murein units (uncrosslinked, middle of chain); Two linked disacharide tetrapeptide and tripeptide murein units (uncrosslinked, middle of chain); Two linked disacharide pentapeptide and tripeptide murein units (uncrosslinked, middle of chain); Melibiose; Molybdate; Undecaprenyl-diphospho-N-acetylmuramoyl-(N-acetylglucosamine)-L-ala-D-glu-meso-2,6-diaminopimeloyl-D-ala-D-ala; Undecaprenyl diphosphate; Nitrous oxide; NMN; Nitrite; Nitric oxide; Undecaprenyl diphosphate galactose-rhamnose-mannose-abequose-acetyl; L Ornithine; Phenylacetic acid; (R)-Pantothenate; Propanal; L-Prolinylglycine; Putrescine; Sulfate; Urate; L-Valine; Raffinose; Spermidine; D-Ribose; Salmochelin-S4-Fe-III; Salmochelin-S4; D-Sorbitol; Sulfur; Trehalose; Tetradecenoate (n-C14:1); Undecaprenyl phosphate; Uracil; Xanthine; Xanthosine; D-Xylose.
Boundary reactions, cytosol, leaves the system: 4-Hydroxy-benzyl alcohol; 5'-deoxyribose; 4-hydroxy-5-methyl-3(2H)-furanone; Lipoate (protein bound); Molybdate; Siroheme.